638849.22 (emmamglass/ProbioticsAndWomensHealth): D-Glutamine and D-glutamate metabolism
Organism: Pyramidobacter piscolens
3 reactions and 3 genes.
The model file names no subsystems; reactions are grouped by the subsystem or pathway that their identifiers have in BiGG, VMH, KEGG or MetaCyc, so a group may be only a fragment of its pathway.
Gene identifiers with a prefix, such as tai:Taci_0873, appear to be sequence matches in KEGG and can belong to other species.

1. UDP-N-acetylmuramate:L-alanine ligase (ADP-forming) (rxn02286_c), EC 6.3.2.8
   L-Alanine + UDP-MurNAc + ATP -> UDP-N-acetylmuramoyl-L-alanine + ADP + Phosphate + H+  (cytosol)
   Genes: tai:Taci_0873

2. UDP-N-acetylmuramoyl-L-alanine:D-glutamate ligase(ADP-forming) (rxn02008_c), EC 6.3.2.9
   D-Glutamate + UDP-N-acetylmuramoyl-L-alanine + ATP -> UDP-N-acetylmuramoyl-L-alanyl-D-glutamate + ADP + Phosphate + H+  (cytosol)
   Genes: amo:Anamo_0882

3. Glutamate Racemase (rxn00193_c), EC 5.1.1.3
   L-Glutamate <-> D-Glutamate  (cytosol)
   Genes: ecg:E2348_P1_097

Genes: tai:Taci_0873, amo:Anamo_0882, ecg:E2348_P1_097